Pathway: Biosynthesis of nucleotide sugars - Staphylococcus arlettae
KEGG pathway sarl01250
Organism: Staphylococcus arlettae (Prokaryotes > Bacteria > Bacilli > Staphylococcus)
Derived from the reference map by orthology, which does not show that the pathway is active here.
Class: Pathway map

UDP-MurNAc biosynthesis, Fru-6P => UDP-MurNAc (module M00995, complete in this genome):
(1) D-Fructose 6-phosphate => D-Glucosamine 6-phosphate. L-Glutamine + D-Fructose 6-phosphate <=> L-Glutamate + D-Glucosamine 6-phosphate (R00768, EC 2.6.1.16). Catalysed by glutamine---fructose-6-phosphate transaminase (isomerizing): glmS (SAP2_07970).
(2) D-Glucosamine 6-phosphate => alpha-D-Glucosamine 1-phosphate. alpha-D-Glucosamine 1-phosphate <=> D-Glucosamine 6-phosphate (R02060, EC 5.4.2.10). Catalysed by phosphoglucosamine mutase: glmM (SAP2_07910).
(3) alpha-D-Glucosamine 1-phosphate => N-Acetyl-alpha-D-glucosamine 1-phosphate. Acetyl-CoA + alpha-D-Glucosamine 1-phosphate <=> CoA + N-Acetyl-alpha-D-glucosamine 1-phosphate (R05332, EC 2.3.1.157). Catalysed by bifunctional UDP-N-acetylglucosamine pyrophosphorylase / glucosamine-1-phosphate N-acetyltransferase: glmU (SAP2_23340).
(4) N-Acetyl-alpha-D-glucosamine 1-phosphate => UDP-N-acetyl-alpha-D-glucosamine. UTP + N-Acetyl-alpha-D-glucosamine 1-phosphate <=> Diphosphate + UDP-N-acetyl-alpha-D-glucosamine (R00416, EC 2.7.7.23). Catalysed by bifunctional UDP-N-acetylglucosamine pyrophosphorylase / glucosamine-1-phosphate N-acetyltransferase: glmU.
(5) UDP-N-acetyl-alpha-D-glucosamine => UDP-N-acetyl-3-(1-carboxyvinyl)-D-glucosamine. Phosphoenolpyruvate + UDP-N-acetyl-alpha-D-glucosamine <=> UDP-N-acetyl-3-(1-carboxyvinyl)-D-glucosamine + Orthophosphate (R00660, EC 2.5.1.7). Catalysed by UDP-N-acetylglucosamine 1-carboxyvinyltransferase: murA2 (SAP2_08260), murA (SAP2_08500).
(6) UDP-N-acetyl-3-(1-carboxyvinyl)-D-glucosamine => UDP-N-acetylmuramate. UDP-N-acetylmuramate + NAD+ <=> UDP-N-acetyl-3-(1-carboxyvinyl)-D-glucosamine + NADH + H+ (R03191, EC 1.3.1.98). Catalysed by UDP-N-acetylmuramate dehydrogenase: murB (SAP2_20350). Alternatively: UDP-N-acetylmuramate + NADP+ <=> UDP-N-acetyl-3-(1-carboxyvinyl)-D-glucosamine + NADPH + H+ (R03192, EC 1.3.1.98). Catalysed by UDP-N-acetylmuramate dehydrogenase: murB.

UDP-L-FucNAc biosynthesis, UDP-GlcNAc => UDP-L-FucNAc (module M00923, complete in this genome):
(1) UDP-N-acetyl-alpha-D-glucosamine => UDP-2-acetamido-2,6-dideoxy-beta-L-arabino-hexos-4-ulose. UDP-N-acetyl-alpha-D-glucosamine <=> UDP-2-acetamido-2,6-dideoxy-beta-L-arabino-hexos-4-ulose + H2O (R09697, EC 4.2.1.115). Catalysed by UDP-N-acetylglucosamine 4,6-dehydratase: SAP2_22740.
(2) UDP-2-acetamido-2,6-dideoxy-beta-L-arabino-hexos-4-ulose <=> UDP-2-acetamido-2,6-dideoxy-beta-L-lyxo-4-hexulose (R12553, EC 1.1.1.367). Catalysed by UDP-2-acetamido-2,6-beta-L-arabino-hexul-4-ose reductase: SAP2_22730.
(3) UDP-2-acetamido-2,6-dideoxy-beta-L-lyxo-4-hexulose => UDP-2-acetamido-2,6-dideoxy-beta-L-talose. UDP-2-acetamido-2,6-dideoxy-beta-L-lyxo-4-hexulose + NADPH + H+ <=> UDP-2-acetamido-2,6-dideoxy-beta-L-talose + NADP+ (R12552, EC 1.1.1.367). Catalysed by UDP-2-acetamido-2,6-beta-L-arabino-hexul-4-ose reductase: SAP2_22730.
(4) UDP-2-acetamido-2,6-dideoxy-beta-L-talose <=> UDP-N-acetyl-beta-L-fucosamine (R10676, EC 5.1.3.28). Catalysed by UDP-N-acetyl-L-fucosamine synthase: SAP2_22720.

UDP-Glc biosynthesis, Glc => UDP-Glc (module M00549, complete in this genome):
(1) alpha-D-Glucose => alpha-D-Glucose 6-phosphate. ATP + alpha-D-Glucose <=> ADP + alpha-D-Glucose 6-phosphate (R01786, EC 2.7.1.2). Catalysed by glucokinase: SAP2_13020.
(2) alpha-D-Glucose 6-phosphate => D-Glucose 1-phosphate. D-Glucose 1-phosphate <=> alpha-D-Glucose 6-phosphate (R00959, EC 5.4.2.2). Catalysed by phosphoglucomutase: pgcA (SAP2_17700).
(3) D-Glucose 1-phosphate => UDP-glucose. UTP + D-Glucose 1-phosphate <=> Diphosphate + UDP-glucose (R00289, EC 2.7.7.9). Catalysed by UTP--glucose-1-phosphate uridylyltransferase: gtaB_1 (SAP2_00520), gtaB_2 (SAP2_20750).

UDP-Gal biosynthesis, Gal => UDP-Gal (module M00554, complete in this genome):
(1) alpha-D-Galactose => alpha-D-Galactose 1-phosphate. ATP + alpha-D-Galactose <=> ADP + alpha-D-Galactose 1-phosphate (R01092, EC 2.7.1.6). Catalysed by galactokinase: galK (SAP2_07040).
(2) alpha-D-Galactose 1-phosphate => UDP-alpha-D-galactose. UDP-glucose + alpha-D-Galactose 1-phosphate <=> D-Glucose 1-phosphate + UDP-alpha-D-galactose (R00955, EC 2.7.7.12). Catalysed by UDPglucose--hexose-1-phosphate uridylyltransferase: galT (SAP2_07060).

UDP-ManNAcA biosynthesis, UDP-GlcNAc => UDP-ManNAcA (module M01014, complete in this genome):
(1) UDP-N-acetyl-alpha-D-glucosamine <=> UDP-N-acetyl-D-mannosamine (R00420, EC 5.1.3.14). Catalysed by UDP-N-acetylglucosamine 2-epimerase (non-hydrolysing): SAP2_08390, SAP2_22630.
(2) UDP-N-acetyl-D-mannosamine => UDP-N-acetyl-D-mannosaminouronate. UDP-N-acetyl-D-mannosamine + 2 NAD+ + H2O <=> UDP-N-acetyl-D-mannosaminouronate + 2 NADH + 2 H+ (R03317, EC 1.1.1.336). Catalysed by UDP-N-acetyl-D-mannosaminuronic acid dehydrogenase: SAP2_22640.

UDP-GalNAcA biosynthesis, UDP-GlcNAc => UDP-GalNAcA (module M01036, partly present):
(1) UDP-N-acetyl-alpha-D-glucosamine => UDP-N-acetyl-2-amino-2-deoxy-D-glucuronate. UDP-N-acetyl-alpha-D-glucosamine + 2 NAD+ + H2O <=> UDP-N-acetyl-2-amino-2-deoxy-D-glucuronate + 2 NADH + 2 H+ (R00421, EC 1.1.1.136). Catalysed by UDP-N-acetyl-D-glucosamine/UDP-N-acetyl-D-galactosamine dehydrogenase: wbpO (SAP2_10440).
(2) UDP-N-acetyl-2-amino-2-deoxy-D-glucuronate <=> UDP-N-acetyl-D-galactosaminuronic acid. Reaction R08706. No gene is listed for this step.
(3) From the substrate of step 1: UDP-N-acetyl-alpha-D-glucosamine <=> UDP-N-acetyl-D-galactosamine. Reaction R00418. No gene is listed for this step.
(4) UDP-N-acetyl-D-galactosamine => UDP-N-acetyl-D-galactosaminuronic acid. UDP-N-acetyl-D-galactosamine + 2 NAD+ + H2O <=> UDP-N-acetyl-D-galactosaminuronic acid + 2 NADH + 2 H+ (R06894, EC 1.1.1.-). Catalysed by UDP-N-acetyl-D-glucosamine/UDP-N-acetyl-D-galactosamine dehydrogenase: wbpO.

Further reactions:
  UDP-N-acetyl-alpha-D-glucosamine => UDP-2-acetamido-4-dehydro-2,6-dideoxyglucose. UDP-N-acetyl-alpha-D-glucosamine <=> UDP-2-acetamido-4-dehydro-2,6-dideoxyglucose + H2O (R10266, EC 4.2.1.135). Catalysed by UDP-N-acetylglucosamine 4,6-dehydratase: SAP2_10390, SAP2_22750.
  D-Fructose 6-phosphate <=> D-Mannose 6-phosphate. D-Mannose 6-phosphate <=> D-Fructose 6-phosphate (R00772, EC 5.3.1.8). Catalysed by mannose-6-phosphate isomerase: SAP2_03840, SAP2_08070.
  UDP-glucuronate <=> UDP-D-galacturonate (R01385, EC 5.1.3.6). Catalysed by UDP-glucuronate 4-epimerase: SAP2_10430.
  UDP-glucose <=> UDP-alpha-D-galactose (R00291, EC 5.1.3.2). Catalysed by UDP-glucose 4-epimerase: galE-2 (SAP2_07050).
  alpha-D-Glucose 6-phosphate <=> D-Fructose 6-phosphate (R13199, EC 5.3.1.9). Catalysed by glucose-6-phosphate isomerase: pgi (SAP2_18510).
  D-Fructose => D-Fructose 6-phosphate. ATP + D-Fructose <=> ADP + D-Fructose 6-phosphate (R00760, EC 2.7.1.4). Catalysed by fructokinase: SAP2_09030.

Modules complete in this genome:
  UDP-Glc biosynthesis, Glc => UDP-Glc (M00549)
  UDP-Gal biosynthesis, Gal => UDP-Gal (M00554)
  UDP-L-FucNAc biosynthesis, UDP-GlcNAc => UDP-L-FucNAc (M00923)
  UDP-GlcNAc biosynthesis, prokaryotes, Fru-6P => UDP-GlcNAc (M00909)
  UDP-MurNAc biosynthesis, Fru-6P => UDP-MurNAc (M00995)
  UDP-ManNAcA biosynthesis, UDP-GlcNAc => UDP-ManNAcA (M01014)
